Beta-alanine metabolism in Cutibacterium acnes HL063PA1
Subsystem of AGORA2 Cutibacterium acnes HL063PA1, a genome-scale metabolic model of Cutibacterium acnes HL063PA1, version 2.01. It holds 6 reactions and 6 genes.

reaction | equation | compartment | EC | gene rule | PMID
ABUTD: Aminobutyraldehyde Dehydrogenase | 4-Aminobutanal + H2O + NAD+ → 4-Aminobutanoate + 2 H+ + NADH | cytosol | 1.2.1.-, 1.2.1.19, 1.2.1.3 | WP_002516030.1 | -
ABUTR: 4-Aminobutyraldehyde:nad[c]+ oxidoreductase | 4-Aminobutanal + H2O + NADP+ ⇌ 4-Aminobutanoate + 2 H+ + NADPH | cytosol | 1.2.1.3 | WP_002516030.1 | -
BACOAAL: beta-Alanyl-CoA cmmonia-lyase | beta-Alanyl-CoA ⇌ H+ + Ammonium + acryloyl-CoA(4-) | cytosol | - | WP_032504538.1 or HMPREF9611_RS01035 | -
BAMPPALDOX: Beta-Aminopropion Aldehyde:NAD+ Oxidoreductase | beta-Aminopropion aldehyde + H2O + NAD+ → beta-alanine + 2 H+ + NADH | cytosol | - | WP_002516030.1 | -
CEBALAOR: N-(D-1-carboxyethyl)-beta-alanine:NAD+ oxidoreductase(beta-alanine-forming) | beta-Alanopine + H2O + NAD+ ⇌ beta-alanine + H+ + NADH + Pyruvate | cytosol | - | HMPREF9611_RS09900 | -
NABALAAH: N-Acetyl-beta-alanine amidohydrolase | H2O + N-Acetyl-beta-alanine ⇌ Acetate + beta-alanine | cytosol | - | WP_002516723.1 or HMPREF9611_RS06680 | -

Genes: WP_002516030.1, WP_032504538.1, HMPREF9611_RS01035, HMPREF9611_RS09900, WP_002516723.1, HMPREF9611_RS06680